Cardiolipin Biosynthesis CL(i-12:0/a-15:0/a-15:0/a-25:0)[rac] (SMP0415248)

Organism: Mus musculus
Category: Metabolite Pathway / Metabolic

Summary:
Cardiolipin (CL) is an important component of the inner mitochondrial membrane where it constitutes about 20% of the total lipid composition. It is essential for the optimal function of numerous enzymes that are involved in mitochondrial energy metabolism (Wikipedia). Cardiolipin biosynthesis occurs mainly in the mitochondria, but there also exists an alternative synthesis route for CDP-diacylglycerol that takes place in the endoplasmic reticulum. This second route may supplement this pathway. All membrane-localized enzymes are coloured dark green in the image. First, dihydroxyacetone phosphate (or glycerone phosphate) from glycolysis is used by the cytosolic enzyme glycerol-3-phosphate dehydrogenase [NAD(+)] to synthesize sn-glycerol 3-phosphate. Second, the mitochondrial outer membrane enzyme glycerol-3-phosphate acyltransferase esterifies an acyl-group to the sn-1 position of sn-glycerol 3-phosphate to form 1-acyl-sn-glycerol 3-phosphate (lysophosphatidic acid or LPA). Third, the enzyme 1-acyl-sn-glycerol-3-phosphate acyltransferase converts LPA into phosphatidic acid (PA or 1,2-diacyl-sn-glycerol 3-phosphate) by esterifying an acyl-group to the sn-2 position of the glycerol backbone. PA is then transferred to the inner mitochondrial membrane to continue cardiolipin synthesis. Fourth, magnesium-dependent phosphatidate cytidylyltransferase catalyzes the conversion of PA into CDP-diacylglycerol. Fifth, CDP-diacylglycerol--glycerol-3-phosphate 3-phosphatidyltransferase synthesizes phosphatidylglycerophosphate (PGP). Sixth, phosphatidylglycerophosphatase and protein-tyrosine phosphatase dephosphorylates PGP to form phosphatidylglycerol (PG). Last, cardiolipin synthase catalyzes the synthesis of cardiolipin by transferring a phosphatidyl group from a second CDP-diacylglycerol to PG. It requires a divalent metal cation cofactor.

Proteins:
Glycerol-3-phosphate dehydrogenase [NAD(+)], cytoplasmic (Gpd1, P13707); Glycerol-3-phosphate dehydrogenase [NAD(+)], cytoplasmic (Gpd1, Q5DTS5); 1-Acyl-sn-glycerol-3-phosphate acyltransferase epsilon (Agpat5, Q9D1E8); 1-acyl-sn-glycerol-3-phosphate acyltransferase epsilon (Agpat5, Q8CGN6); Phosphatidate cytidylyltransferase 2 (Cds2, Q99L43); Phosphatidate cytidylyltransferase 2 (Cds2, Q6NSU1); CDP-diacylglycerol--glycerol-3-phosphate 3-phosphatidyltransferase, mitochondrial (Pgs1, Q8BHF7); CDP-diacylglycerol--glycerol-3-phosphate 3-phosphatidyltransferase, mitochondrial (Pgs1, Q8R4R7); Phosphatidylglycerophosphatase and protein-tyrosine phosphatase 1 (Ptpmt1, Q66GT5); Phosphatidylglycerophosphatase and protein-tyrosine phosphatase 1 (Ptpmt1, Q9D622); Glycerol-3-phosphate acyltransferase; Cardiolipin synthase

Genes in the diagram:
Gpam, Crls1

Metabolites:
Anteisopentadecanoyl-CoA; CDP-DG(a-15:0/a-25:0); CDP-DG(i-12:0/a-15:0); Coenzyme A; Cytidine monophosphate; Cytidine triphosphate; Dihydroxyacetone phosphate; Glycerol 3-phosphate; Hydrogen Ion; Isododecanoyl-CoA; LysoPA(i-12:0/0:0); NAD; NADH; PA(i-12:0/a-15:0); PG(16:0/16:0); PGP(i-12:0/a-15:0); Phosphate; Pyrophosphate; Water

Reactions among these elements:
1. Dihydroxyacetone phosphate + NADH => Glycerol 3-phosphate + NAD; enzyme: Glycerol-3-phosphate dehydrogenase [NAD(+)], cytoplasmic (Gpd1)
2. Isododecanoyl-CoA + Glycerol 3-phosphate => Coenzyme A + LysoPA(i-12:0/0:0); enzyme: Glycerol-3-phosphate acyltransferase
3. LysoPA(i-12:0/0:0) + Anteisopentadecanoyl-CoA => PA(i-12:0/a-15:0) + Coenzyme A; enzyme: 1-Acyl-sn-glycerol-3-phosphate acyltransferase epsilon
4. Cytidine triphosphate + PA(i-12:0/a-15:0) => Pyrophosphate + CDP-DG(i-12:0/a-15:0); enzyme: Phosphatidate cytidylyltransferase 2
5. CDP-DG(i-12:0/a-15:0) + Glycerol 3-phosphate => PGP(i-12:0/a-15:0) + Cytidine monophosphate; enzyme: CDP-diacylglycerol--glycerol-3-phosphate 3-phosphatidyltransferase, mitochondrial

References:
PMID 3027100, PMID 3755721, PMID 3015943, PMID 1721057, PMID 16682971, PMID 16141072